One subsystem of iCTH667 (maranasgroup/iCTH669), a genome-scale metabolic model of an organism or community that the file does not name: 10 reactions and 12 genes.
The model file names no subsystems; reactions are grouped by the subsystem or pathway that their identifiers have in BiGG, VMH, KEGG or MetaCyc, so a group may be only a fragment of its pathway.

- 5 O 1 Carboxyvinyl 3 phosphoshikimate c → Chorismate_c + Phosphate_c in the cytosol. Chorismate synthase (EC 4.2.3.5), encoded by CLO1313_RS07535_CDS_1 [CLO1313_RS07535].
- Indoleglycerol phosphate c + L Serine c → Glyceraldehyde3 phosphate c + H2O_c + L Tryptophan c in the cytosol. L-serine hydrolyase (EC 4.2.1.20), encoded by CLO1313_RS04305_CDS_1 [CLO1313_RS04305] or CLO1313_RS04300_CDS_1 [CLO1313_RS04300] or CLO1313_RS05330_CDS_1 [CLO1313_RS05330].
- D Erythrose4 phosphate c + H2O_c + Phosphoenolpyruvate_c → DAHP_c + Phosphate_c in the cytosol. 3-deoxy-7-phosphoheptulonate synthase (EC 2.5.1.54), encoded by CLO1313_RS12505_CDS_1 [CLO1313_RS12505] or CLO1313_RS06795_CDS_1 [CLO1313_RS06795].
- 5 Dehydroquinate c ⇌ 3 Dehydroshikimate c + H2O_c in the cytosol. 3-deydroquinate dehydratase (EC 4.2.1.10), encoded by CLO1313_RS06945_CDS_1 [CLO1313_RS06945].
- 3 Dehydroshikimate c + H plus c + NADPH_c → NADP_c + Shikimate_c in the cytosol. Shikimate dehydrogenase (EC 1.1.1.25, 1.1.1.282), encoded by CLO1313_RS06920_CDS_1 [CLO1313_RS06920].
- ATP_c + Shikimate_c → ADP_c + H plus c + 3 phosphoshikimate c in the cytosol. Shikimate kinase (EC 2.7.1.71), encoded by CLO1313_RS00360_CDS_1 [CLO1313_RS00360] or CLO1313_RS07540_CDS_1 [CLO1313_RS07540].
- Pretyrosine_c + H plus c → CO2_c + H2O_c + L Phenylalanine c in the cytosol. L-Arogenate hydro-lyase (EC 4.2.1.51, 4.2.1.91), encoded by CLO1313_RS14905_CDS_1 [CLO1313_RS14905].
- 5 Dehydroquinate c + H plus c + NADPH_c → NADP_c + Quinate_c in the cytosol. L-quinate:NADP+ 3-oxidoreductase (EC 1.1.1.282), encoded by CLO1313_RS06920_CDS_1 [CLO1313_RS06920].
- 3 Dehydroshikimate c + H plus c + NADH_c → NAD_c + Shikimate_c in the cytosol. shikimate:NAD+ 3-oxidoreductase (EC 1.1.1.282), encoded by CLO1313_RS06920_CDS_1 [CLO1313_RS06920].
- N 5 phosphoribosyl anthranilate c ⇌ 1 2 carboxyphenylamino 1 deoxyribulose 5 phosphate c in the cytosol. Phosphoribosylanthranilate isomerase (EC 5.3.1.24), encoded by CLO1313_RS06835_CDS_1 [CLO1313_RS06835].

Subsystem: Phenylalanine, tyrosine and tryptophan biosynthesis